487.517 (emmamglass/PATHGENN): Tyrosine metabolism
Organism: Neisseria meningitidis
6 reactions and 7 genes.
The model file names no subsystems; reactions are grouped by the subsystem or pathway that their identifiers have in BiGG, VMH, KEGG or MetaCyc, so a group may be only a fragment of its pathway.
Identifiers like std:SPPN_10495 are KEGG genes, often of other species, which seem to stand in for this genome's matching genes.

1. 3,4-Dihydroxyphenylglycolaldehyde Reductase (rxn38318_c), EC 1.1.1.1
   3,4-Dihydroxymandelaldehyde + NADH + H+ ⇌ 3,4-Dihydroxyphenylethyleneglycol + NAD  (cytosol)
   Genes: std:SPPN_10495 or halr:EFA46_010005 or nme:NMB1304 or nmz:NMBNZ0533_0584

2. 3-Fumarylpyruvate Fumarylhydrolase (rxn00801_c), EC 3.7.1.-, 3.7.1.20, 3.7.1.5
   3-Fumarylpyruvate + H2O → Pyruvate + H+ + Fumarate  (cytosol)
   Genes: amah:DLM_2472

3. 3-Hydroxyphenylacetate,NADH:oxygen oxidoreductase (3-hydroxylating) (rxn02363_c), EC 1.14.13.3, 1.14.14.9
   3-Hydroxyphenylacetate + NADH + O2 + H+ → Homoprotocatechuate + H2O + NAD  (cytosol)
   Genes: nmw:NMAA_0302

4. 4-hydroxyphenylacetate,NADH:oxygen oxidoreductase (3-hydroxylating) (rxn01945_c), EC 1.14.13.3, 1.14.14.9
   4-Hydroxyphenylacetate + NADH + O2 + H+ → Homoprotocatechuate + H2O + NAD  (cytosol)
   Genes: nmw:NMAA_0302

5. rxn02883 (rxn02883_c), EC 4.2.1.-
   2-Oxohept-3-enedioate + H2O ⇌ 2,4-Dihydroxyhept-2-enedioate  (cytosol)
   Genes: bpt:Bpet2634

6. 2,4-dihydroxyhept-2-enedioate hydro-lyase (rxn04706_c), EC 4.2.1.-
   2-Hydroxyhepta-2,4-dienedioate + H2O ⇌ 2,4-Dihydroxyhept-2-enedioate  (cytosol)
   Genes: bpt:Bpet2634